AGORA2 Escherichia coli 93 0056: Vitamin B2 metabolism
Organism: Escherichia coli 93 0056
15 reactions and 20 genes.

1. 3,4-Dihydroxy-2-butanone-4-phosphate synthase, EC 4.1.99.12
   D-ribulose 5-phosphate(2-) → 3,4-dihydroxy-2-butanone 4-phosphate + Formate + proton  (cytosol)
   Genes: 1005404.3.3894_6.peg
   MetaNetX MNXR26412

2. riboflavin synthase, EC 2.5.1.9
   4-(1-D-Ribitylamino)-5-aminouracil + 3,4-dihydroxy-2-butanone 4-phosphate → 6,7-Dimethyl-8-(1-D-ribityl)lumazine + 2 Water + hydrogenphosphate  (cytosol)
   Genes: 1005404.3.666_8.peg
   MetaNetX MNXR82301

3. riboflavin synthase, EC 2.5.1.9
   2 6,7-Dimethyl-8-(1-D-ribityl)lumazine → 4-(1-D-Ribitylamino)-5-aminouracil + Riboflavin  (cytosol)
   Genes: 1005404.3.2344_10.peg
   MetaNetX MNXR84099

4. Riboflavin Kinase, EC 2.7.1.26
   ATP + Riboflavin → ADP + FMN + proton  (cytosol)
   Genes: 1005404.3.208_19_17.peg
   KEGG R00549; MetaNetX MNXR103429

5. Acid Phosphatase (FMN), EC 3.1.3.2
   FMN + Water → hydrogenphosphate + Riboflavin  (cytosol)
   Genes: WP_000985542.1 or WP_000114286.1
   MetaNetX MNXR68280

6. FMN Adenylyltransferase, EC 2.7.7.2
   ATP + FMN + proton → Flavin adenine dinucleotide oxidized + Diphosphate  (cytosol)
   Genes: 1005404.3.208_19_17.peg
   Rhea 17240; KEGG R00161; MetaNetX MNXR95501

7. FMN reductase, EC 1.5.1.29
   FMN + proton + Nicotinamide adenine dinucleotide - reduced → Reduced FMN + Nicotinamide adenine dinucleotide  (cytosol)
   Genes: EC930056_RS18835 or WP_001028088.1
   MetaNetX MNXR69003

8. diaminohydroxyphosphoribosylaminopryrimidine deaminase (25drapp), EC 3.5.4.26
   2,5-Diamino-6-(ribosylamino)-4-(3H)-pyrimidinone 5-phosphate + Water + proton → 5-Amino-6-(5-phosphoribosylamino)uracil + Ammonium  (cytosol)
   Genes: 1005404.3.665_2_5.peg

9. 5-amino-6-(5-phosphoribosylamino)uracil reductase, EC 1.1.1.193
   5-Amino-6-(5-phosphoribosylamino)uracil + proton + Nicotinamide adenine dinucleotide phosphate - reduced → 5-Amino-6-(5-phosphoribitylamino)uracil + Nicotinamide adenine dinucleotide phosphate  (cytosol)
   Genes: 1005404.3.665_2_5.peg
   MetaNetX MNXR745

10. pyrimidine phosphatase, EC 3.1.3.-
   5-Amino-6-(5-phosphoribitylamino)uracil + Water → 4-(1-D-Ribitylamino)-5-aminouracil + hydrogenphosphate  (cytosol)
   Genes: WP_001302045.1
   MetaNetX MNXR4352

11. Ferroxidase, EC 1.16.3.1
   4 Fe2+ + 4 proton + O2 → 4 Fe3+ + 2 Water  (cytosol)
   Genes: EC930056_RS19475
   MetaNetX MNXR2250

12. GTP cyclohydrolase II, EC 3.5.4.25
   GTP + 3 Water → 2,5-Diamino-6-hydroxy-4-(5-phosphoribosylamino)-pyrimidine + Formate + 2 proton + Diphosphate  (cytosol)
   Genes: 1005404.3.1973.peg
   MetaNetX MNXR2835

13. diaminohydroxyphosphoribosylaminopyrimidine deaminase, EC 3.5.4.26
   2,5-Diamino-6-hydroxy-4-(5-phosphoribosylamino)-pyrimidine + Water + proton → 5-Amino-6-(5-phosphoribosylamino)uracil + Ammonium  (cytosol)
   Genes: (EC930056_RS21600 and EC930056_RS21600) or (EC930056_RS07330 or WP_000012247.1)
   MetaNetX MNXR82287

14. GTP diphosphokinase, EC 2.7.6.5
   ATP + GTP → AMP + Guanosine 3-diphosphate 5-triphosphate + proton  (cytosol)
   Genes: EC930056_RS07855 or EC930056_RS03555 or WP_000226815.1
   MetaNetX MNXR69192

15. 5-Nucleotidase (dTMP), EC 3.1.3.35, 3.1.3.5, 3.1.3.89
   Water + NMN → hydrogenphosphate + N-Ribosylnicotinamide  (cytosol)
   Genes: EC930056_RS21265 or EC930056_RS01380
   MetaNetX MNXR15016